ABC transporters - Salmonella enterica subsp. enterica serovar Typhi P-stx-12
KEGG pathway sex02010
Organism: Salmonella enterica subsp. enterica serovar Typhi P-stx-12 (Prokaryotes > Bacteria > Enterobacteria > Salmonella)
Genes are placed on KEGG's reference pathway by orthology. The organism may not use every step.
Class: Environmental Information Processing > Membrane transport

The ATP-binding cassette (ABC) transporters form one of the largest known protein families, and are widespread in bacteria, archaea, and eukaryotes. They couple ATP hydrolysis to active transport of a wide variety of substrates such as ions, sugars, lipids, sterols, peptides, proteins, and drugs. The structure of a prokaryotic ABC transporter usually consists of three components; typically two integral membrane proteins each having six transmembrane segments, two peripheral proteins that bind and hydrolyze ATP, and a periplasmic (or lipoprotein) substrate-binding protein. Many of the genes for the three components form operons as in fact observed in many bacterial and archaeal genomes. On the other hand, in a typical eukaryotic ABC transporter, the membrane spanning protein and the ATP-binding protein are fused, forming a multi-domain protein with the membrane-spanning domain (MSD) and the nucleotide-binding domain (NBD).

Interactions and regulation (reference wiring, genes placed by orthology):
* Key: -> activation, -| inhibition, => induced expression, =| repressed expression, --- binding, -+- dissociation, ..> indirect effect, -/- lost interaction, ... state change.
* Sulfate/Thiosulfate is linked to the complex of STBHUCCB_4520 [cysA] + STBHUCCB_4510 [cysW] + STBHUCCB_4500 [cysU] + STBHUCCB_4490 [cysP] (relation type not given)
* Orthophosphate is linked to the complex of STBHUCCB_38610 [pstB] + STBHUCCB_38600 [pstA] + STBHUCCB_38590 [pstC] + STBHUCCB_38580 [pstS] (relation type not given)
* L-Lysine/L-Arginine/L-Ornithine is linked to the complex of STBHUCCB_5480 [argT] + STBHUCCB_5500 [hisQ] + STBHUCCB_5510 [hisM] + STBHUCCB_5520 [hisP] (relation type not given)
* L-Glutamine is linked to the complex of STBHUCCB_21800 [glnQ] + STBHUCCB_21790 [glnP] + STBHUCCB_21780 [glnH] (relation type not given)
* L-Histidine is linked to the complex of STBHUCCB_5520 [hisP] + STBHUCCB_5500 [hisQ] + STBHUCCB_5510 [hisM] + STBHUCCB_5490 [hisJ] (relation type not given)
* Lipopolysaccharide is linked to STBHUCCB_22790 [wzt] (relation type not given)
* Capsular polysaccharide is linked to the complex of STBHUCCB_46010 [vexD] + STBHUCCB_46020 [vexC] + STBHUCCB_46030 [vexB] (relation type not given)
* L-Arginine is linked to the complex of STBHUCCB_21210 [artP] + STBHUCCB_21230 [artQ] + STBHUCCB_21240 [artM] + STBHUCCB_21220 [artI] + STBHUCCB_21250 [artJ]/STBHUCCB_46570 [artJ] (relation type not given)
* L-Glutamate/L-Aspartate is linked to the complex of STBHUCCB_23370 [gltL] + STBHUCCB_23350 [gltJ] + STBHUCCB_23360 [gltK] + STBHUCCB_23340 [gltI] (relation type not given)
* Spermidine/Putrescine is linked to the complex of STBHUCCB_18000 [potA] + STBHUCCB_18010 [potB] + STBHUCCB_18030 [potC] + STBHUCCB_18040 [potD] (relation type not given)
* Thiamine is linked to the complex of STBHUCCB_1230 [thiQ] + STBHUCCB_1240 [thiP] + STBHUCCB_1250 [thiB] (relation type not given)
* Molybdate is linked to the complex of STBHUCCB_22350 [modF] + STBHUCCB_22300 [modC] + STBHUCCB_22310 [modB] + STBHUCCB_22320 [modA]/STBHUCCB_32300 [modA] (relation type not given)
* L-Cystine is linked to the complex of STBHUCCB_9960 [tcyC] + STBHUCCB_9950 [tcyB] + STBHUCCB_9930 [tcyA] (relation type not given)
* Lipoprotein is linked to the complex of STBHUCCB_18080 [lolD] + STBHUCCB_18070 [lolC_E_F]/STBHUCCB_18090 [lolC_E_F] (relation type not given)
* Putrescine is linked to the complex of STBHUCCB_21310 [potI] + STBHUCCB_21330 [potG] + STBHUCCB_21340 [potF] + STBHUCCB_21320 [potH] (relation type not given)
* 2-Aminoethylphosphonate is linked to the complex of STBHUCCB_25770 [phnV] + STBHUCCB_25750 [phnT] + STBHUCCB_25740 [phnS] + STBHUCCB_25760 [phnU] (relation type not given)
* Lipopolysaccharide is linked to the complex of STBHUCCB_34210 [lptB] + STBHUCCB_47700 [lptG] + STBHUCCB_47690 [lptF] (relation type not given)
* Heme is linked to the complex of STBHUCCB_38950 [ccmA]/STBHUCCB_6520 [ccmA] + STBHUCCB_38960 [ccmB]/STBHUCCB_6530 [ccmB] + STBHUCCB_38970 [ccmC]/STBHUCCB_6540 [ccmC] (relation type not given)
* Maltose/Maltodextrin is linked to the complex of STBHUCCB_43750 [malK] + STBHUCCB_43720 [malG] + STBHUCCB_43730 [malF] + STBHUCCB_43740 [malE] (relation type not given)
* Betaine/Choline/L-Proline is linked to the complex of STBHUCCB_28540 [proW] + STBHUCCB_28550 [proX] (relation type not given)
* Betaine/Choline/L-Proline is linked to the complex of STBHUCCB_14980 [opuA]/STBHUCCB_7410 [opuA] + STBHUCCB_14990 [opuBD] group (STBHUCCB_14990 [opuBD], STBHUCCB_15010 [opuBD], STBHUCCB_7400 [opuBD], STBHUCCB_7420 [opuBD]) + STBHUCCB_15000 [opuC]/STBHUCCB_7390 [opuC] (relation type not given)
* Galactose oligosaccharide/Cyclomaltodextrin/Maltodextrin is linked to STBHUCCB_43750 [malK] (relation type not given)
* L-Valine/L-Leucine/L-Isoleucine is linked to the complex of STBHUCCB_41900 [livF] + STBHUCCB_41890 [livG] + STBHUCCB_41880 [livM] + STBHUCCB_41870 [livH] + STBHUCCB_41830 [livK]/STBHUCCB_41860 [livK] (relation type not given)
* Mannitol/D-Sorbitol is linked to STBHUCCB_43750 [malK] (relation type not given)
* D-Methionine is linked to the complex of STBHUCCB_24840 [metN]/STBHUCCB_2720 [metN] + STBHUCCB_24830 [metI]/STBHUCCB_2710 [metI] + STBHUCCB_24850 [metQ]/STBHUCCB_2700 [metQ] (relation type not given)
* Urea is linked to the complex of STBHUCCB_p2170 [urtE] + STBHUCCB_p2180 [urtD] + STBHUCCB_p2190 [urtC] + STBHUCCB_p2200 [urtB] + STBHUCCB_p2220 [urtA] (relation type not given)
* Oligopeptide is linked to the complex of STBHUCCB_17580 [oppF] + STBHUCCB_17590 [oppD] + STBHUCCB_17620 [oppB] + STBHUCCB_16860 [oppA]/STBHUCCB_17630 [oppA] (relation type not given)
* Dipeptide/Heme/5-Aminolevulinate is linked to the complex of STBHUCCB_41050 [dppF] + STBHUCCB_41040 [dppD] + STBHUCCB_41030 [dppC] + STBHUCCB_41020 [dppB] + STBHUCCB_41010 [dppA] (relation type not given)
* alpha,alpha-Trehalose/Maltose is linked to STBHUCCB_43750 [malK] (relation type not given)
* Glutathione is linked to the complex of STBHUCCB_21570 [gsiA] + STBHUCCB_21540 [gsiD] + STBHUCCB_21550 [gsiC] + STBHUCCB_21560 [gsiB] (relation type not given)
* Phospholipid is linked to the complex of STBHUCCB_34150 [mlaF] + STBHUCCB_34140 [mlaE] + STBHUCCB_34120 [mlaC] + STBHUCCB_34130 [mlaD] + STBHUCCB_34110 [mlaB] (relation type not given)
* Vitamin B12 is linked to the complex of STBHUCCB_13120 [btuD] + STBHUCCB_13100 [btuC] + STBHUCCB_2280 [btuF] (relation type not given)
* Coelichelin/Fe-enterobactin is linked to the complex of STBHUCCB_24080 [fepB] + STBHUCCB_24100 [fepD] + STBHUCCB_24120 [fepC] + STBHUCCB_24110 [fepG] (relation type not given)
* Fe(III)hydroxamate is linked to the complex of STBHUCCB_2220 [fhuD] + STBHUCCB_2230 [fhuB] + STBHUCCB_2210 [fhuC] (relation type not given)
* Zinc cation is linked to the complex of STBHUCCB_10560 [znuC] + STBHUCCB_10550 [znuB] + STBHUCCB_10570 [znuA] (relation type not given)
* Fe2+/Manganese is linked to the complex of STBHUCCB_29060 [sitB] + STBHUCCB_29080 [sitD] + STBHUCCB_29070 [sitC] + STBHUCCB_29050 [sitA] (relation type not given)
* Methyl beta-D-galactoside is linked to the complex of STBHUCCB_7140 [mglC] + STBHUCCB_7110 [mglB] (relation type not given)
* AI-2/D-Ribose/D-Xylose is linked to the complex of STBHUCCB_38260 [rbsA] + STBHUCCB_38250 [rbsC] + STBHUCCB_38240 [rbsB] (relation type not given)
* Cobalt ion is linked to the complex of STBHUCCB_9100 [cbiQ] + STBHUCCB_9110 [cbiO] + STBHUCCB_9090 [cbiN] (relation type not given)
* Nickel is linked to the complex of STBHUCCB_9100 [cbiQ] + STBHUCCB_9110 [cbiO] (relation type not given)
* AI-2 is linked to the complex of STBHUCCB_37260 [lsrA] + STBHUCCB_37240 [lsrD] + STBHUCCB_37250 [lsrC] + STBHUCCB_37230 [lsrB] (relation type not given)
* Biotin is linked to the complex of STBHUCCB_31560 [ecfT] + STBHUCCB_31570 [ecfA1] + STBHUCCB_31580 [ecfA2] (relation type not given)
* sn-Glycerol 3-phosphate is linked to the complex of STBHUCCB_41960 [ugpC] + STBHUCCB_41950 [ugpE] + STBHUCCB_41940 [ugpA] + STBHUCCB_41930 [ugpB] (relation type not given)

Genes:
* STBHUCCB_10550: High-affinity zinc uptake system membrane protein znuB [K09816]
* STBHUCCB_10560: High-affinity zinc uptake system ATP-binding protein [K09817; EC 7.2.2.20]
* STBHUCCB_10570: High-affinity zinc uptake system protein znuA [K09815]
* STBHUCCB_1230: Thiamine import ATP-binding protein ThiQ [K02062; EC 7.6.2.15]
* STBHUCCB_1240: Thiamine transport system permease protein thiP [K02063]
* STBHUCCB_1250: Thiamine-binding periplasmic protein [K02064]
* STBHUCCB_13100: Vitamin B12 import system permease protein BtuC [K06073]
* STBHUCCB_13120: Vitamin B12 import ATP-binding protein BtuD [K06074; EC 7.6.2.8]
* STBHUCCB_14980: ABC glycine betaine/L-proline transporter, ATPase subunit [K05847; EC 7.6.2.9]
* STBHUCCB_14990: Glycine betaine/carnitine/choline ABC transporter, permease protein [K05846]
* STBHUCCB_15000: OpuCC [K05845]
* STBHUCCB_15010: Glycine betaine/carnitine/choline ABC transporter, permease protein [K05846]
* STBHUCCB_16860: Periplasmic murein peptide-binding protein [K15580]
* STBHUCCB_17000: Peptide transport periplasmic protein sapA [K19226]
* STBHUCCB_17010: Peptide transport system permease protein sapB [K19227]
* STBHUCCB_17060: Peptide transport system permease protein sapC [K19228]
* STBHUCCB_17070: Peptide transport system ATP-binding protein sapD [K19229]
* STBHUCCB_17080: Peptide transport system ATP-binding protein sapF [K19230]
* STBHUCCB_17580: Oligopeptide transport ATP-binding protein oppF [K10823]
* STBHUCCB_17590: Oligopeptide transport ATP-binding protein oppD [K15583]
* STBHUCCB_17620: Oligopeptide permease ABC transporter membrane component [K15581]
* STBHUCCB_17630: Periplasmic oligopeptide-binding protein [K15580]
* STBHUCCB_18000: Spermidine/putrescine import ATP-binding protein PotA [K11072; EC 7.6.2.11]
* STBHUCCB_18010: Spermidine/putrescine transport system permease protein potB [K11071]
* STBHUCCB_18030: Spermidine/putrescine transport system permease protein potC [K11070]
* STBHUCCB_18040: Spermidine/putrescine-binding periplasmic protein [K11069]
* STBHUCCB_18070: Lipoprotein releasing system, transmembrane protein [K09808]
* STBHUCCB_18080: Lipoprotein-releasing system ATP-binding protein LolD [K09810; EC 7.6.2.-]
* STBHUCCB_18090: Lipoprotein-releasing system transmembrane protein lolC [K09808]
* STBHUCCB_20670: Lipid A export ATP-binding/permease protein msbA [K11085; EC 7.5.2.6]
* STBHUCCB_20940: ATP-binding/permease protein cydD [K16013]
* STBHUCCB_20950: ATP-binding/permease protein cydC [K16012]
* STBHUCCB_21070: ABC transporter protein [K05685; EC 7.6.2.-]
* STBHUCCB_21210: Arginine transport ATP-binding protein ArtP [K10000; EC 7.4.2.1]
* STBHUCCB_21220: ABC transporter arginine-binding protein 2 [K09997]
* STBHUCCB_21230: Arginine ABC transporter permease protein ArtQ [K09999]
* STBHUCCB_21240: Arginine ABC transporter permease protein ArtM [K09998]
* STBHUCCB_21250: ABC transporter arginine-binding protein 1 [K09996]
* STBHUCCB_21310: Putrescine transport system permease protein potI [K11074]
* STBHUCCB_21320: Putrescine transport system permease protein potH [K11075]
* STBHUCCB_21330: Putrescine transport ATP-binding protein potG [K11076; EC 7.6.2.16]
* STBHUCCB_21340: Putrescine ABC transporter, periplasmic putrescine-binding protein [K11073]
* STBHUCCB_21540: Glutathione transport system permease protein gsiD [K13891]
* STBHUCCB_21550: Glutathione transport system permease protein gsiC [K13890]
* STBHUCCB_21560: Glutathione-binding protein gsiB [K13889]
* STBHUCCB_21570: Glutathione import ATP-binding protein gsiA [K13892]
* STBHUCCB_21780: Glutamine-binding periplasmic protein [K10036]
* STBHUCCB_21790: Polar amino acid ABC transporter, inner membrane subunit [K10037]
* STBHUCCB_21800: Glutamine transport ATP-binding protein [K10038; EC 7.4.2.1]
* STBHUCCB_2210: Iron(3+)-hydroxamate import ATP-binding protein fhuC [K10829; EC 7.2.2.16]
* STBHUCCB_2220: Iron(3+)-hydroxamate-binding protein [K23227]
* STBHUCCB_2230: Iron(3+)-hydroxamate import system permease protein fhuB [K23228]
* STBHUCCB_22300: Molybdate ABC transporter, ATPase subunit [K02017; EC 7.3.2.5]
* STBHUCCB_22310: Molybdenum transport system permease protein modB [K02018]
* STBHUCCB_22320: Molybdate-binding periplasmic protein [K02020]
* STBHUCCB_22350: molybdenum transport ATP-binding protein modF [K05776]
* STBHUCCB_22790: ABC transporter domain protein [K09691; EC 7.5.2.14]
* STBHUCCB_2280: Vitamin B12 transporter subunit: periplasmic-binding component of ABC superfamily [K06858]
* STBHUCCB_23340: Glutamate/aspartate periplasmic-binding protein [K10001]
* STBHUCCB_23350: Glutamate/aspartate transport system permease protein gltJ [K10003]
* STBHUCCB_23360: Glutamate/aspartate transport system permease protein gltK [K10002]
* STBHUCCB_23370: Glutamate/aspartate transport ATP-binding protein gltL [K10004; EC 7.4.2.1]
* STBHUCCB_24080: Ferrienterobactin-binding periplasmic protein [K23185]
* STBHUCCB_24100: Ferric enterobactin transport system permease protein fepD [K23186]
* STBHUCCB_24110: Ferric enterobactin transport system permease protein fepG [K23187]
* STBHUCCB_24120: Ferric enterobactin transport ATP-binding protein fepC [K23188; EC 7.2.2.17, 7.2.2.-]
* STBHUCCB_24830: Metal ion ABC transporter permease [K02072]
* STBHUCCB_24840: Methionine import ATP-binding protein MetN 2 [K02071]
* STBHUCCB_24850: NLPA lipoprotein [K02073]
* STBHUCCB_25360: Multidrug resistance-like ATP-binding protein mdlB [K18890]
* STBHUCCB_25370: Multidrug resistance-like ATP-binding protein mdlA [K18889]
* STBHUCCB_25740: 2-aminoethylphosphonate-binding periplasmic protein [K11081]
* STBHUCCB_25750: 2-aminoethylphosphonate import ATP-binding protein phnT [K11084]
* STBHUCCB_25760: 2-aminoethylphosphonate transport system permease protein phnU [K11083]
* STBHUCCB_25770: 2-aminoethylphosphonate transport system permease protein phnV [K11082]
* STBHUCCB_2700: D-methionine-binding lipoprotein metQ [K02073]
* STBHUCCB_2710: D-methionine transport system permease protein metI [K02072]
* STBHUCCB_2720: hypothetical protein [K02071]
* STBHUCCB_27940: ABC transporter protein [K12541]
* STBHUCCB_28090: ATP-binding casette (ABC) transporter IroC [K18895]
* STBHUCCB_28540: Glycine betaine/L-proline transport system permease protein proW [K02001]
* STBHUCCB_28550: Glycine betaine-binding periplasmic protein [K02002]
* STBHUCCB_29050: putative periplasmic iron-binding protein [K11604]
* STBHUCCB_29060: ABC transporter protein [K11607]
* STBHUCCB_29070: Iron-compound ABC transporter, ATP-binding protein [K11605]
* STBHUCCB_29080: hypothetical protein [K11606]
* STBHUCCB_31560: Cobalt ABC transporter permease component [K16785]
* STBHUCCB_31570: ABC-transport protein, ATP-binding component [K16786; EC 7.-.-.-]
* STBHUCCB_31580: hypothetical protein [K16787; EC 7.-.-.-]
* STBHUCCB_32300: Molybdenum ABC transporter, periplasmic molybdate-binding protein [K02020]
* STBHUCCB_34110: phospholipid ABC transporter-binding protein mlaB [K07122]
* STBHUCCB_34120: phospholipid-binding protein mlaC [K07323]
* STBHUCCB_34130: phospholipid ABC transporter-binding protein mlaD [K02067]
* STBHUCCB_34140: phospholipid ABC transporter permease protein mlaE [K02066]
* STBHUCCB_34150: phospholipid import ATP-binding protein mlaF [K02065]
* STBHUCCB_34210: Lipopolysaccharide export system ATP-binding protein lptB [K06861; EC 7.5.2.5]
* STBHUCCB_37230: Autoinducer 2-binding protein lsrB [K10555]
* STBHUCCB_37240: inner membrane ABC transporter permease protein YdeZ [K10557]
* STBHUCCB_37250: Autoinducer 2 import system permease protein lsrC [K10556]
* STBHUCCB_37260: Autoinducer 2 import ATP-binding protein lsrA [K10558]
* STBHUCCB_37390: Sulfate ABC transporter, periplasmic sulfate-binding protein [K23163]
* STBHUCCB_38240: D-ribose transport periplasmic binding protein [K10439]
* STBHUCCB_38250: Ribose transport system permease protein rbsC [K10440]
* STBHUCCB_38260: High-affinity D-ribose transport protein (ABC superfamily, atp_bind) [K10441; EC 7.5.2.7]
* STBHUCCB_38270: D-ribose pyranase [K06726; EC 5.4.99.62]
* STBHUCCB_38580: PhosphateABC transport system, periplasmic component pstS [K02040]
* STBHUCCB_38590: Phosphate ABC transporter, inner membrane subunit PstC [K02037]
* STBHUCCB_38600: Phosphate transport system permease protein pstA [K02038]
* STBHUCCB_38610: Phosphate import ATP-binding protein pstB [K02036; EC 7.3.2.1]
* STBHUCCB_38950: Cytochrome c biogenesis ATP-binding export protein CcmA [K02193; EC 7.6.2.5]
* STBHUCCB_38960: ABC-type transport system involved in cytochrome c biogenesis, permease component [K02194]
* STBHUCCB_38970: Heme exporter protein C [K02195]
* STBHUCCB_38980: heme exporter protein D [K02196]
* STBHUCCB_41010: Periplasmic dipeptide transport protein [K12368]
* STBHUCCB_41020: Dipeptide transport system permease protein dppB [K12369]
* STBHUCCB_41030: Dipeptide transport system permease protein dppC [K12370]
* STBHUCCB_41040: Dipeptide transport ATP-binding protein dppD [K12371]
* STBHUCCB_41050: Dipeptide transport ATP-binding protein dppF [K12372]
* STBHUCCB_41790: Cell division ATP-binding protein ftsE [K09812]
* STBHUCCB_41800: Cell division protein ftsX [K09811]
* STBHUCCB_41830: hypothetical protein [K01999]
* STBHUCCB_41860: hypothetical protein [K01999]
* STBHUCCB_41870: High-affinity branched-chain amino acid transport system permease protein livH [K01997]
* STBHUCCB_41880: High-affinity branched-chain amino acid transport system permease protein livM [K01998]
* STBHUCCB_41890: High-affinity branched-chain amino acid transport ATP-binding protein livG [K01995]
* STBHUCCB_41900: High-affinity branched-chain amino acid transport ATP-binding protein livF [K01996]
* STBHUCCB_41930: sn-glycerol-3-phosphate-binding periplasmic protein ugpB [K05813]
* STBHUCCB_41940: sn-glycerol-3-phosphate transport system permease protein ugpA [K05814]
* STBHUCCB_41950: sn-glycerol-3-phosphate transport system permease protein ugpE [K05815]
* STBHUCCB_41960: sn-glycerol-3-phosphate import ATP-binding protein UgpC [K05816; EC 7.6.2.10]
* STBHUCCB_43720: Maltose transport system permease protein malG [K10110]
* STBHUCCB_43730: Maltose transport system permease protein malF [K10109]
* STBHUCCB_43740: Maltose-binding periplasmic protein [K10108]
* STBHUCCB_43750: Maltose/maltodextrin import ATP-binding protein MalK [K10111; EC 7.5.2.-]
* STBHUCCB_44100: LtkB [K12541]
* STBHUCCB_4490: hypothetical protein [K02048]
* STBHUCCB_4500: Sulfate transport system permease protein cysT [K02046]
* STBHUCCB_4510: Sulfate transport system permease protein cysW [K02047]
* STBHUCCB_4520: Sulfate/thiosulfate import ATP-binding protein cysA [K02045; EC 7.3.2.3]
* STBHUCCB_46010: Vi polysaccharide export inner-membrane protein vexD [K22922]
* STBHUCCB_46020: Vi polysaccharide export ATP-binding protein vexC [K22923; EC 7.6.2.12]
* STBHUCCB_46030: Vi polysaccharide export inner-membrane protein vexB [K22921]
* STBHUCCB_46570: ABC transporter arginine-binding protein 1 [K09996]
* STBHUCCB_47690: Lipopolysaccharide export system permease protein lptF [K07091]
* STBHUCCB_47700: Lipopolysaccharide export system permease protein lptG [K11720]
* STBHUCCB_5480: Histidine-binding periplasmic protein [K10013]
* STBHUCCB_5490: Histidine-binding periplasmic protein [K10014]
* STBHUCCB_5500: Histidine transport system permease protein hisQ [K10016]
* STBHUCCB_5510: Histidine transport system permease protein hisM [K10015]
* STBHUCCB_5520: Arginine/ornithine transport ATP-binding protein AotP [K10017; EC 7.4.2.1]
* STBHUCCB_6420: ABC transporter ATP-binding protein yojI [K06159]
* STBHUCCB_6520: Cytochrome c biogenesis ATP-binding export protein CcmA [K02193; EC 7.6.2.5]
* STBHUCCB_6530: ABC-type transport system involved in cytochrome c biogenesis, permease component [K02194]
* STBHUCCB_6540: Heme exporter protein C [K02195]
* STBHUCCB_6550: heme exporter protein D [K02196]
* STBHUCCB_6800: putative ABC transporter ATP-binding protein [K13896]
* STBHUCCB_6810: Inner membrane ABC transporter permease protein yejE [K13895]
* STBHUCCB_6820: Inner membrane ABC transporter permease protein yejB [K13894]
* STBHUCCB_6830: hypothetical protein [K13893]
* STBHUCCB_7110: D-galactose-binding periplasmic protein [K10540]
* STBHUCCB_7140: Galactoside transport system permease protein mglC [K10541]
* STBHUCCB_7390: osmoprotectant uptake system substrate-binding protein osmF [K05845]
* STBHUCCB_7400: osmoprotectant uptake system permease protein yehY [K05846]
* STBHUCCB_7410: osmoprotectant uptake system ATP-binding protein yehX [K05847; EC 7.6.2.9]
* STBHUCCB_7420: osmoprotectant uptake system permease protein yehW [K05846]
* STBHUCCB_9090: Cobalt transport protein CbiN [K02009]
* STBHUCCB_9100: Cobalt transport protein CbiQ [K02008]
* STBHUCCB_9110: Cobalt import ATP-binding protein CbiO [K02006]
* STBHUCCB_9930: Cystine-binding periplasmic protein [K02424]
* STBHUCCB_9950: Inner membrane amino-acid ABC transporter permease protein yecS [K10009]
* STBHUCCB_9960: putative amino-acid ABC transporter ATP-binding protein yecC [K10010; EC 7.4.2.1]
* STBHUCCB_p2170: Urea ABC transporter, ATP-binding protein UrtE [K11963]
* STBHUCCB_p2180: Urea ABC transporter, ATP-binding protein UrtD [K11962]
* STBHUCCB_p2190: Urea ABC transporter, permease protein UrtC [K11961]
* STBHUCCB_p2200: Urea ABC transporter, permease protein UrtB [K11960]
* STBHUCCB_p2220: Twin-arginine translocation pathway signal [K11959]

Compounds on the reference map, across all species:
Orthophosphate; L-Glutamate; D-Glucose; Heme; Manganese; Glycine; Zinc cation; L-Alanine; L-Lysine; L-Aspartate; Glutathione; Sulfate; L-Arginine; L-Glutamine; L-Serine; Copper; L-Ornithine; L-Phenylalanine; Urea; Nitrite; Sucrose; sn-Glycerol 3-phosphate; D-Fructose; Oligopeptide; Dipeptide; Choline; Glycerol; Biotin; D-Ribose; L-Leucine; Putrescine; L-Histidine; myo-Inositol; N-Acetyl-D-glucosamine; L-Proline; L-Amino acid; D-Mannose; Cobalt ion; D-Xylose; L-Valine; Cellobiose; L-Threonine; Maltose; Adenosine; Lactose; Nitrate; Taurine; Riboflavin; L-Arabinose; HCO3-; Nickel; Inosine; Uridine; Spermidine; Thiosulfate; Deoxyguanosine; D-Galacturonate; Lipopolysaccharide; Thiamine; Xylitol; Guanosine; Mannitol; L-Isoleucine; 5-Aminolevulinate; Pectate; Cytidine; Carnitine; L-Cystine; Raffinose; Erythritol; Deoxyuridine; Deoxyadenosine; Betaine; D-Sorbitol; D-Methionine; Phospholipid; Deoxycytidine; Choline sulfate; Cyclomaltodextrin; alpha,alpha-Trehalose; Orthophosphoric monoester; Hydroxyproline; Inositol 1-phosphate; 4-Trimethylammoniobutanoate; 4-Amino-5-hydroxymethyl-2-methylpyrimidine; Sodium cation; Cyanate; D-Allose; Phthalate; Xylobiose; Bacitracin; Chitobiose; Nopaline; D-Rhamnose; Xanthosine; Lipoprotein; Maltotriose; Maltodextrin; Oleandomycin; Isomaltotriose; Digalacturonate; 2-Aminoethylphosphonate; Galactose oligosaccharide; Methyl beta-D-galactoside; (E)-4-(Trimethylammonio)but-2-enoate; Octopine; Ciprofloxacin; Melibiose; Deoxyinosine; Vitamin B12; Fe(III)hydroxamate; Fe(III)dicitrate; Fe-enterobactin; Molybdate; Norfloxacin; Capsular polysaccharide; Lipo-oligosaccharide; Teichoic acid; Hemine; Sparfloxacin; Moxifloxacin; Polymyxin B; Colistin sulfate; Fe2+; Fe3+; Alkanesulfonate; Coelichelin; AI-2; Mannopine; Nickel(2+); N-Formyl-4-amino-5-aminomethyl-2-methylpyrimidine; alpha-1,5-L-Arabinobiose; alpha-1,5-L-Arabinotriose; alpha-1,5-L-Arabinotetraose; Aldotetraouronic acid; Tungstate; D-Galactofuranose; S-Methyl-L-cysteine; Maltotetraose
